One subsystem of NdisplodereJUm2807 (maureencarey/paradigm), a genome-scale metabolic model of an organism or community that the file does not name: 20 reactions and 21 genes.
The model file names no subsystems; reactions are grouped by the subsystem or pathway that their identifiers have in BiGG, VMH, KEGG or MetaCyc, so a group may be only a fragment of its pathway.

1. Alanyl-tRNA synthetase, EC 6.1.1.7
   L-Alanine + ATP + TRNA(Ala) => L-Alanyl-tRNA(Ala) + AMP + Diphosphate  (cytosol)
   Genes: NEDG_00263-t36_1-p1

2. Arginyl-tRNA synthetase, EC 6.1.1.19
   L-Arginine + ATP + TRNA(Arg) => AMP + L-Arginyl-tRNA(Arg) + Diphosphate  (cytosol)
   Genes: NEDG_00680-t36_1-p1

3. Aspartyl-tRNA synthetase, EC 6.1.1.23, 6.1.1.12
   L-Aspartate + ATP + TRNA(Asp) => AMP + L-Aspartyl-tRNA(Asp) + Diphosphate  (cytosol)
   Genes: NEDG_00131-t36_1-p1

4. Lysyl-tRNA synthetase, EC 6.1.1.6
   ATP + L-Lysine + TRNA(Lys) => AMP + L-Lysine-tRNA (Lys) + Diphosphate  (cytosol)
   Genes: NEDG_01940-t36_1-p1

5. Valyl-tRNA synthetase, EC 6.1.1.9
   ATP + TRNA(Val) + L-Valine => AMP + Diphosphate + L-Valyl-tRNA(Val)  (cytosol)
   Genes: NEDG_00619-t36_1-p1 or NEDG_01183-t36_1-p1

6. Phenylalanyl-tRNA synthetase, EC 6.1.1.20
   ATP + L-Phenylalanine + TRNA(Phe) => AMP + L-Phenylalanyl-tRNA(Phe) + Diphosphate  (cytosol)
   Genes: (NEDG_00782-t36_1-p1 and NEDG_01885-t36_1-p1) or NEDG_00782-t36_1-p1 or NEDG_01885-t36_1-p1

7. Seryl-tRNA synthetase (selenocystein), EC 6.1.1.11
   ATP + L-Serine + TRNA(SeCys) => AMP + Diphosphate + L-Seryl-tRNA(Sec)  (cytosol)
   Genes: NEDG_01022-t36_1-p1

8. Cysteinyl-tRNA synthetase, EC 6.1.1.15, 6.1.1.16
   ATP + L-Cysteine + TRNA(Cys) => AMP + L-Cysteinyl-tRNA(Cys) + Diphosphate  (cytosol)
   Genes: NEDG_00885-t36_1-p1

9. Leucyl-tRNA synthetase, EC 6.1.1.4
   ATP + L-Leucine + TRNA(Leu) => AMP + L-Leucyl-tRNA(Leu) + Diphosphate  (cytosol)
   Genes: NEDG_01183-t36_1-p1

10. Methionyl-tRNA synthetase, EC 6.1.1.10
   ATP + L-Methionine + TRNA(Met) => AMP + L-Methionyl-tRNA (Met) + Diphosphate  (cytosol)
   Genes: NEDG_00814-t36_1-p1

11. Threonyl-tRNA synthetase, EC 6.1.1.3
   ATP + L-Threonine + TRNA(Thr) => AMP + Diphosphate + L-Threonyl-tRNA(Thr)  (cytosol)
   Genes: NEDG_01089-t36_1-p1

12. Tryptophanyl-tRNA synthetase, EC 6.1.1.2
   ATP + TRNA(Trp) + L-Tryptophan => AMP + Diphosphate + L-Tryptophanyl-tRNA(Trp)  (cytosol)
   Genes: NEDG_01724-t36_1-p1

13. Asparaginyl-tRNA synthetase, EC 6.1.1.22
   L-Asparagine + ATP + TRNA Asn C10H17O10PR2 => AMP + L-Asparaginyl-tRNA(Asn) + Diphosphate  (cytosol)
   Genes: NEDG_00131-t36_1-p1 or NEDG_00470-t36_1-p1

14. Glutaminyl-tRNA synthetase, EC 6.1.1.18
   ATP + L-Glutamine + TRNA(Gln) => AMP + L-Glutaminyl-tRNA(Gln) + Diphosphate  (cytosol)
   Genes: NEDG_00181-t36_1-p1 or NEDG_00780-t36_1-p1

15. Glycyl-tRNA synthetase, EC 6.1.1.14
   ATP + Glycine + TRNA(Gly) => AMP + Glycyl-tRNA(Gly) + Diphosphate  (cytosol)
   Genes: NEDG_00023-t36_1-p1

16. Histidyl-tRNA synthetase, EC 6.1.1.21
   ATP + L-Histidine + TRNA(His) => AMP + L-Histidyl-tRNA(His) + Diphosphate  (cytosol)
   Genes: NEDG_01057-t36_1-p1

17. Isoleucyl-tRNA synthetase, EC 6.1.1.5
   ATP + L-Isoleucine + TRNA(Ile) => AMP + L-Isoleucyl-tRNA(Ile) + Diphosphate  (cytosol)
   Genes: NEDG_00873-t36_1-p1

18. Prolyl-tRNA synthetase, EC 6.1.1.15
   ATP + L-Proline + TRNA(Pro) => AMP + Diphosphate + L-Prolyl-tRNA(Pro)  (cytosol)
   Genes: NEDG_00203-t36_1-p1

19. Seryl-tRNA synthetase, EC 6.1.1.11
   ATP + L-Serine + TRNA(Ser) => AMP + Diphosphate + L-Seryl-tRNA(Ser)  (cytosol)
   Genes: NEDG_01022-t36_1-p1

20. Tyrosyl-tRNA synthetase, EC 6.1.1.1
   ATP + TRNA(Tyr) + L-Tyrosine => AMP + Diphosphate + L-Tyrosyl-tRNA(Tyr)  (cytosol)
   Genes: NEDG_00150-t36_1-p1 or NEDG_01724-t36_1-p1

Subsystem: tRNA charging